Oxidative Phosphorylation in Homo sapiens (part 2 of 3)
Subsystem of Recon1_RPMI1640_FVA (opencobra/cobratoolbox), a genome-scale metabolic model of Homo sapiens. It holds 6 reactions and 92 genes.

(continued) ATP5MC3 and ATP5PB and ATP5MG and ATP5MF or NSF and ATP5PB and ATP5PF and ATP5PD and ATP5ME and ATP5MC3 and ATP5MG and ATP5MF or NSF and ATP5MF and ATP5PB and ATP5MC1 and ATP5ME and ATP5MG and ATP5PD and ATP5PF or NSF and ATP5MF and ATP5PB and ATP5PD and ATP5MC1 and ATP5ME and ATP5MG and ATP5PF or NSF and ATP5MF and ATP5PB and ATP5PD and ATP5ME and ATP5MG and ATP5PF and ATP5MC3 or NSF and ATP5PF and ATP5ME and ATP5PB and ATP5MG and ATP5PD and ATP5MC2 and ATP5MF or NSF and ATP5MC1 and ATP5PB and ATP5PD and ATP5ME and ATP5MG and ATP5MF and ATP5PF or ATP5MC2 and NSF and ATP5ME and ATP5PB and ATP5MG and ATP5PD and ATP5PF and ATP5MF or NSF and ATP5PB and ATP5PD and ATP5PF and ATP5ME and ATP5MG and ATP5MC2 and ATP5MF or NSF and ATP5MF and ATP5PF and ATP5PB and ATP5ME and ATP5MG and ATP5PD and ATP5MC2 or ATP5MC3 and NSF and ATP5PD and ATP5ME and ATP5PB and ATP5MG and ATP5MF and ATP5PF or ATP5MC2 and NSF and ATP5MF and ATP5PF and ATP5PB and ATP5ME and ATP5MG and ATP5PD or NSF and ATP5PB and ATP5PD and ATP5ME and ATP5MG and ATP5MF and ATP5MC3 and ATP5PF or ATP5MC2 and NSF and ATP5PB and ATP5PD and ATP5PF and ATP5ME and ATP5MG and ATP5MF or NSF and ATP5MF and ATP5PF and ATP5ME and ATP5PB and ATP5MG and ATP5PD and ATP5MC3 or NSF and ATP5PB and ATP5PD and ATP5ME and ATP5MG and ATP5PF and ATP5MC3 and ATP5MF or NSF and ATP5MF and ATP5PB and ATP5ME and ATP5MC3 and ATP5MG and ATP5PD and ATP5PF or NSF and ATP5MF and ATP5PB and ATP5PF and ATP5ME and ATP5MC3 and ATP5MG and ATP5PD or ATP5MC3 and NSF and ATP5PB and ATP5PD and ATP5ME and ATP5MG and ATP5PF and ATP5MF or ATP5MC3 and NSF and ATP5PB and ATP5ME and ATP5MG and ATP5PD and ATP5MF and ATP5PF or NSF and ATP5PB and ATP5PD and ATP5MC1 and ATP5ME and ATP5MG and ATP5MF and ATP5PF or NSF and ATP5ME and ATP5PB and ATP5MG and ATP5PD and ATP5PF and ATP5MC3 and ATP5MF or NSF and ATP5PD and ATP5PF and ATP5ME and ATP5MC3 and ATP5PB and ATP5MG and ATP5MF or NSF and ATP5MF and ATP5PB and ATP5ME and ATP5MG and ATP5PD and ATP5PF and ATP5MC3 or NSF and ATP5PF and ATP5ME and ATP5MC3 and ATP5PB and ATP5MG and ATP5PD and ATP5MF or NSF and ATP5PB and ATP5PD and ATP5ME and ATP5MC3 and ATP5MG and ATP5MF and ATP5PF or ATP5MC2 and NSF and ATP5PB and ATP5PF and ATP5ME and ATP5MG and ATP5PD and ATP5MF or NSF and ATP5PF and ATP5PB and ATP5PD and ATP5MC1 and ATP5ME and ATP5MG and ATP5MF or ATP5MC3 and NSF and ATP5PD and ATP5PF and ATP5ME and ATP5PB and ATP5MG and ATP5MF or ATP5MC2 and NSF and ATP5PF and ATP5ME and ATP5PB and ATP5MG and ATP5PD and ATP5MF or NSF and ATP5PB and ATP5ME and ATP5MG and ATP5PD and ATP5MC3 and ATP5MF and ATP5PF or NSF and ATP5MF and ATP5PB and ATP5PF and ATP5ME and ATP5MG and ATP5PD and ATP5MC3 or NSF and ATP5PB and ATP5PD and ATP5PF and ATP5ME and ATP5MG and ATP5MC2 and ATP5MF or NSF and ATP5PB and ATP5ME and ATP5MG and ATP5PD and ATP5MC2 and ATP5MF and ATP5PF or ATP5MC3 and NSF and ATP5ME and ATP5PB and ATP5MG and ATP5PD and ATP5MF and ATP5PF or NSF and ATP5MF and ATP5PD and ATP5ME and ATP5PB and ATP5MG and ATP5MC2 and ATP5PF or NSF and ATP5PB and ATP5PD and ATP5PF and ATP5MC1 and ATP5ME and ATP5MG and ATP5MF or ATP5MC2 and NSF and ATP5MF and ATP5PB and ATP5PD and ATP5ME and ATP5MG and ATP5PF or ATP5MC3 and NSF and ATP5PB and ATP5PF and ATP5ME and ATP5MG and ATP5PD and ATP5MF or ATP5MC3 and NSF and ATP5MF and ATP5PF and ATP5ME and ATP5PB and ATP5MG and ATP5PD or NSF and ATP5PB and ATP5MC1 and ATP5ME and ATP5MG and ATP5PD and ATP5MF and ATP5PF or NSF and ATP5PB and ATP5ME and ATP5MG and ATP5PD and ATP5MC2 and ATP5MF and ATP5PF or NSF and ATP5MC1 and ATP5PB and ATP5PF and ATP5ME and ATP5MG and ATP5PD and ATP5MF or ATP5MC3 and NSF and ATP5MF and ATP5PB and ATP5ME and ATP5MG and ATP5PD and ATP5PF or NSF and ATP5MC1 and ATP5MF and ATP5PB and ATP5PF and ATP5ME and ATP5MG and ATP5PD or NSF and ATP5MF and ATP5PB and ATP5MC1 and ATP5ME and ATP5MG and ATP5PD and ATP5PF or NSF and ATP5ME and ATP5MC3 and ATP5PB and ATP5MG and ATP5PD and ATP5PF and ATP5MF or ATP5MC2 and NSF and ATP5PB and ATP5PD and ATP5PF and ATP5ME and ATP5MG and ATP5MF or NSF and ATP5MC1 and ATP5PB and ATP5ME and ATP5MG and ATP5PD and ATP5PF and ATP5MF or NSF and ATP5MF and ATP5PB and ATP5PD and ATP5ME and ATP5MC3 and ATP5MG and ATP5PF or NSF and ATP5PB and ATP5PD and ATP5ME and ATP5MC3 and ATP5MG and ATP5PF and ATP5MF or NSF and ATP5MC1 and ATP5PB and ATP5PD and ATP5ME and ATP5MG and ATP5PF and ATP5MF or ATP5MC3 and NSF and ATP5PB and ATP5PF and ATP5ME and ATP5MG and ATP5PD and ATP5MF or NSF and ATP5MC1 and ATP5ME and ATP5PB and ATP5MG and ATP5PD and ATP5PF and ATP5MF or NSF and ATP5MC1 and ATP5PB and ATP5PD and ATP5ME and ATP5MG and ATP5MF and ATP5PF or ATP5MC3 and NSF and ATP5MF and ATP5PD and ATP5PF and ATP5ME and ATP5PB and ATP5MG or NSF and ATP5PB and ATP5PF and ATP5ME and ATP5MG and ATP5PD and ATP5MC3 and ATP5MF or NSF and ATP5PF and ATP5MC1 and ATP5ME and ATP5PB and ATP5MG and ATP5PD and ATP5MF or NSF and ATP5PB and ATP5ME and ATP5MC3 and ATP5MG and ATP5PD and ATP5MF and ATP5PF or NSF and ATP5ME and ATP5PB and ATP5MG and ATP5PD and ATP5MC2 and ATP5MF and ATP5PF or NSF and ATP5PB and ATP5PD and ATP5ME and ATP5MG and ATP5MC2 and ATP5MF and ATP5PF or NSF and ATP5MF and ATP5PB and ATP5PD and ATP5PF and ATP5ME and ATP5MG and ATP5MC3 or NSF and ATP5PB and ATP5PF and ATP5ME and ATP5MG and ATP5PD and ATP5MC2 and ATP5MF or ATP5MC2 and NSF and ATP5MF and ATP5PB and ATP5PD and ATP5PF and ATP5ME and ATP5MG or NSF and ATP5MF and ATP5PB and ATP5PD and ATP5MC1 and ATP5ME and ATP5MG and ATP5PF or NSF and ATP5MF and ATP5PF and ATP5PD and ATP5ME and ATP5PB and ATP5MG and ATP5MC2 or NSF and ATP5MC1 and ATP5PD and ATP5ME and ATP5PB and ATP5MG and ATP5PF and ATP5MF or NSF and ATP5MC1 and ATP5ME and ATP5PB and ATP5MG and ATP5PD and ATP5PF and ATP5MF or NSF and ATP5MC1 and ATP5ME and ATP5PB and ATP5MG and ATP5PD and ATP5PF and ATP5MF or NSF and ATP5MC1 and ATP5ME and ATP5PB and ATP5MG and ATP5PD and ATP5MF and ATP5PF or NSF and ATP5MC1 and ATP5PF and ATP5ME and ATP5PB and ATP5MG and ATP5PD and ATP5MF or ATP5MC2 and NSF and ATP5PD and ATP5ME and ATP5PB and ATP5MG and ATP5PF and ATP5MF or NSF and ATP5MF and ATP5PB and ATP5MC1 and ATP5ME and ATP5MG and ATP5PD and ATP5PF or NSF and ATP5PD and ATP5ME and ATP5MC3 and ATP5PB and ATP5MG and ATP5MF and ATP5PF or NSF and ATP5MF and ATP5PB and ATP5ME and ATP5MG and ATP5PD and ATP5PF and ATP5MC3 or ATP5MC2 and NSF and ATP5PB and ATP5PF and ATP5ME and ATP5MG and ATP5PD and ATP5MF or NSF and ATP5PB and ATP5ME and ATP5MG and ATP5PD and ATP5MF and ATP5PF and ATP5MC3 or NSF and ATP5PF and ATP5ME and ATP5PB and ATP5MG and ATP5PD and ATP5MC3 and ATP5MF or ATP5MC2 and NSF and ATP5MF and ATP5PB and ATP5PF and ATP5ME and ATP5MG and ATP5PD or ATP5MC3 and NSF and ATP5MF and ATP5PB and ATP5PD and ATP5PF and ATP5ME and ATP5MG or NSF and ATP5PB and ATP5ME and ATP5MC3 and ATP5MG and ATP5PD and ATP5PF and ATP5MF or ATP5MC3 and NSF and ATP5PB and ATP5PD and ATP5ME and ATP5MG and ATP5MF and ATP5PF or ATP5MC3 and NSF and ATP5MF and ATP5PB and ATP5ME and ATP5MG and ATP5PD and ATP5PF or ATP5MC2 and NSF and ATP5PD and ATP5ME and ATP5PB and ATP5MG and ATP5MF and ATP5PF or NSF and ATP5PB and ATP5PD and ATP5MC1 and ATP5ME and ATP5MG and ATP5PF and ATP5MF or NSF and ATP5MF and ATP5PD and ATP5ME and ATP5MC3 and ATP5PB and ATP5MG and ATP5PF or NSF and ATP5ME and ATP5PB and ATP5MG and ATP5PD and ATP5MC2 and ATP5MF and ATP5PF or NSF and ATP5PF and ATP5PB and ATP5PD and ATP5ME and ATP5MG and ATP5MC3 and ATP5MF or NSF and ATP5PB and ATP5PF and ATP5ME and ATP5MG and ATP5PD and ATP5MC2 and ATP5MF or ATP5MC3 and NSF and ATP5MF and ATP5ME and ATP5PB and ATP5MG and ATP5PD and ATP5PF or NSF and ATP5MC1 and ATP5PB and ATP5PD and ATP5ME and ATP5MG and ATP5MF and ATP5PF or ATP5MC3 and NSF and ATP5PF and ATP5ME and ATP5PB and ATP5MG and ATP5PD and ATP5MF or ATP5MC3 and NSF and ATP5MF and ATP5PD and ATP5ME and ATP5PB and ATP5MG and ATP5PF or ATP5MC2 and NSF and ATP5PB and ATP5ME and ATP5MG and ATP5PD and ATP5MF and ATP5PF or NSF and ATP5MF and ATP5PD and ATP5ME and ATP5MC3 and ATP5PB and ATP5MG and ATP5PF or NSF and ATP5MF and ATP5PD and ATP5MC1 and ATP5ME and ATP5PB and ATP5MG and ATP5PF or NSF and ATP5MF and ATP5PD and ATP5MC1 and ATP5ME and ATP5PB and ATP5MG and ATP5PF or NSF and ATP5PB and ATP5PD and ATP5ME and ATP5MG and ATP5MF and ATP5MC3 and ATP5PF or NSF and ATP5MF and ATP5PF and ATP5PB and ATP5ME and ATP5MC3 and ATP5MG and ATP5PD or NSF and ATP5PB and ATP5ME and ATP5MC3 and ATP5MG and ATP5PD and ATP5MF and ATP5PF or NSF and ATP5PB and ATP5ME and ATP5MC3 and ATP5MG and ATP5PD and ATP5MF and ATP5PF or NSF and ATP5PB and ATP5PD and ATP5MC1 and ATP5ME and ATP5MG and ATP5MF and ATP5PF or NSF and ATP5MC1 and ATP5PB and ATP5ME and ATP5MG and ATP5PD and ATP5PF and ATP5MF or ATP5MC2 and NSF and ATP5MF and ATP5PD and ATP5ME and ATP5PB and ATP5MG and ATP5PF or NSF and ATP5PB and ATP5PD and ATP5ME and ATP5MC3 and ATP5MG and ATP5MF and ATP5PF or NSF and ATP5PF and ATP5PB and ATP5MC1 and ATP5ME and ATP5MG and ATP5PD and ATP5MF or NSF and ATP5PB and ATP5PD and ATP5PF and ATP5ME and ATP5MC3 and ATP5MG and ATP5MF or NSF and ATP5PD and ATP5ME and ATP5PB and ATP5MG and ATP5MC2 and ATP5MF and ATP5PF or NSF and ATP5MF and ATP5PB and ATP5PD and ATP5ME and ATP5MG and ATP5PF and ATP5MC3 or ATP5MC2 and NSF and ATP5MF and ATP5PF and ATP5ME and ATP5PB and ATP5MG and ATP5PD or NSF and ATP5PF and ATP5ME and ATP5PB and ATP5MG and ATP5PD and ATP5MC2 and ATP5MF or NSF and ATP5PB and ATP5PD and ATP5MC1 and ATP5ME and ATP5MG and ATP5MF and ATP5PF or NSF and ATP5MF and ATP5PB and ATP5PD and ATP5PF and ATP5ME and ATP5MG and ATP5MC2 or NSF and ATP5PB and ATP5ME and ATP5MG and ATP5PD and ATP5MF and ATP5PF and ATP5MC3 or ATP5MC3 and NSF and ATP5PD and ATP5PF and ATP5ME and ATP5PB and ATP5MG and ATP5MF or NSF and ATP5MF and ATP5PB and ATP5PD and ATP5PF and ATP5ME and ATP5MC3 and ATP5MG or NSF and ATP5MF and ATP5PD and ATP5ME and ATP5PB and ATP5MG and ATP5MC2 and ATP5PF or NSF and ATP5MC1 and ATP5PD and ATP5ME and ATP5PB and ATP5MG and ATP5MF and ATP5PF or ATP5MC2 and NSF and ATP5PB and ATP5PF and ATP5ME and ATP5MG and ATP5PD and ATP5MF or NSF and ATP5PB and ATP5ME and ATP5MG and ATP5PD and ATP5PF and ATP5MC3 and ATP5MF or ATP5MC2 and NSF and ATP5PB and ATP5ME and ATP5MG and ATP5PD and ATP5PF and ATP5MF or ATP5MC3 and NSF and ATP5PB and ATP5PD and ATP5ME and ATP5MG and ATP5MF and ATP5PF or NSF and ATP5MC1 and ATP5PB and ATP5ME and ATP5MG and ATP5PD and ATP5MF and ATP5PF or NSF and ATP5MC1 and ATP5PB and ATP5ME and ATP5MG and ATP5PD and ATP5MF and ATP5PF or NSF and ATP5MC1 and ATP5PB and ATP5PD and ATP5ME and ATP5MG and ATP5MF and ATP5PF or NSF and ATP5PB and ATP5ME and ATP5MG and ATP5PD and ATP5MC2 and ATP5PF and ATP5MF or NSF and ATP5PB and ATP5PF and ATP5PD and ATP5ME and ATP5MG and ATP5MC2 and ATP5MF or ATP5MC3 and NSF and ATP5MF and ATP5PF and ATP5ME and ATP5PB and ATP5MG and ATP5PD or ATP5MC3 and NSF and ATP5PB and ATP5ME and ATP5MG and ATP5PD and ATP5MF and ATP5PF or NSF and ATP5PF and ATP5PB and ATP5ME and ATP5MC3 and ATP5MG and ATP5PD and ATP5MF or ATP5MC2 and NSF and ATP5PF and ATP5PB and ATP5PD and ATP5ME and ATP5MG and ATP5MF or NSF and ATP5MF and ATP5PD and ATP5MC1 and ATP5ME and ATP5PB and ATP5MG and ATP5PF or NSF and ATP5MC1 and ATP5MF and ATP5PF and ATP5PB and ATP5PD and ATP5ME and ATP5MG or NSF and ATP5PF and ATP5PB and ATP5PD and ATP5ME and ATP5MG and ATP5MC2 and ATP5MF or NSF and ATP5MC1 and ATP5MF and ATP5ME and ATP5PB and ATP5MG and ATP5PD and ATP5PF or NSF and ATP5PF and ATP5PB and ATP5MC1 and ATP5ME and ATP5MG and ATP5PD and ATP5MF or NSF and ATP5MC1 and ATP5MF and ATP5PB and ATP5ME and ATP5MG and ATP5PD and ATP5PF or ATP5MC3 and NSF and ATP5ME and ATP5PB and ATP5MG and ATP5PD and ATP5PF and ATP5MF or ATP5MC3 and NSF and ATP5PB and ATP5ME and ATP5MG and ATP5PD and ATP5MF and ATP5PF or NSF and ATP5PF and ATP5ME and ATP5PB and ATP5MG and ATP5PD and ATP5MC3 and ATP5MF or NSF and ATP5PB and ATP5PD and ATP5ME and ATP5MC3 and ATP5MG and ATP5MF and ATP5PF or NSF and ATP5MF and ATP5ME and ATP5PB and ATP5MG and ATP5PD and ATP5MC2 and ATP5PF or NSF and ATP5MC1 and ATP5MF and ATP5PB and ATP5ME and ATP5MG and ATP5PD and ATP5PF or NSF and ATP5MC1 and ATP5PB and ATP5PD and ATP5ME and ATP5MG and ATP5MF and ATP5PF or NSF and ATP5ME and ATP5MC3 and ATP5PB and ATP5MG and ATP5PD and ATP5MF and ATP5PF or ATP5MC3 and NSF and ATP5ME and ATP5PB and ATP5MG and ATP5PD and ATP5MF and ATP5PF or ATP5MC2 and NSF and ATP5MF and ATP5PB and ATP5PD and ATP5ME and ATP5MG and ATP5PF or NSF and ATP5PD and ATP5ME and ATP5PB and ATP5MG and ATP5MC2 and ATP5PF and ATP5MF or NSF and ATP5MF and ATP5PF and ATP5MC1 and ATP5ME and ATP5PB and ATP5MG and ATP5PD or NSF and ATP5MC1 and ATP5PD and ATP5ME and ATP5PB and ATP5MG and ATP5MF and ATP5PF or NSF and ATP5MF and ATP5ME and ATP5MC3 and ATP5PB and ATP5MG and ATP5PD and ATP5PF or NSF and ATP5PB and ATP5ME and ATP5MG and ATP5PD and ATP5MC2 and ATP5PF and ATP5MF or ATP5MC3 and NSF and ATP5PB and ATP5PF and ATP5PD and ATP5ME and ATP5MG and ATP5MF or NSF and ATP5MC1 and ATP5ME and ATP5PB and ATP5MG and ATP5PD and ATP5MF and ATP5PF or ATP5MC3 and NSF and ATP5PB and ATP5PD and ATP5PF and ATP5ME and ATP5MG and ATP5MF or ATP5MC2 and NSF and ATP5PD and ATP5ME and ATP5PB and ATP5MG and ATP5PF and ATP5MF or NSF and ATP5MF and ATP5PB and ATP5ME and ATP5MC3 and ATP5MG and ATP5PD and ATP5PF or NSF and ATP5MF and ATP5ME and ATP5PB and ATP5MG and ATP5PD and ATP5MC2 and ATP5PF or ATP5MC2 and NSF and ATP5ME and ATP5PB and ATP5MG and ATP5PD and ATP5MF and ATP5PF or NSF and ATP5PB and ATP5MC1 and ATP5ME and ATP5MG and ATP5PD and ATP5MF and ATP5PF or NSF and ATP5PB and ATP5PD and ATP5PF and ATP5ME and ATP5MG and ATP5MF and ATP5MC3 or NSF and ATP5PB and ATP5ME and ATP5MC3 and ATP5MG and ATP5PD and ATP5PF and ATP5MF or ATP5MC2 and NSF and ATP5PF and ATP5PD and ATP5ME and ATP5PB and ATP5MG and ATP5MF or NSF and ATP5PB and ATP5PD and ATP5ME and ATP5MC3 and ATP5MG and ATP5PF and ATP5MF or ATP5MC2 and NSF and ATP5PB and ATP5ME and ATP5MG and ATP5PD and ATP5MF and ATP5PF or ATP5MC2 and NSF and ATP5MF and ATP5PB and ATP5PF and ATP5ME and ATP5MG and ATP5PD or NSF and ATP5PF and ATP5MC1 and ATP5ME and ATP5PB and ATP5MG and ATP5PD and ATP5MF or NSF and ATP5MC1 and ATP5ME and ATP5PB and ATP5MG and ATP5PD and ATP5MF and ATP5PF or NSF and ATP5MC1 and ATP5MF and ATP5PB and ATP5PD and ATP5ME and ATP5MG and ATP5PF or NSF and ATP5PB and ATP5PD and ATP5ME and ATP5MG and ATP5PF and ATP5MC3 and ATP5MF or NSF and ATP5MC1 and ATP5PB and ATP5PF and ATP5ME and ATP5MG and ATP5PD and ATP5MF or NSF and ATP5PD and ATP5ME and ATP5PB and ATP5MG and ATP5MC2 and ATP5PF and ATP5MF or ATP5MC3 and NSF and ATP5PF and ATP5PB and ATP5ME and ATP5MG and ATP5PD and ATP5MF or NSF and ATP5MC1 and ATP5PB and ATP5PD and ATP5ME and ATP5MG and ATP5MF and ATP5PF or NSF and ATP5PB and ATP5PD and ATP5PF and ATP5ME and ATP5MC3 and ATP5MG and ATP5MF or NSF and ATP5PF and ATP5PB and ATP5PD and ATP5MC1 and ATP5ME and ATP5MG and ATP5MF or NSF and ATP5MF and ATP5PB and ATP5PF and ATP5ME and ATP5MG and ATP5PD and ATP5MC2 or NSF and ATP5PF and ATP5PB and ATP5ME and ATP5MG and ATP5PD and ATP5MF and ATP5MC3 or NSF and ATP5MF and ATP5PB and ATP5PF and ATP5ME and ATP5MG and ATP5PD and ATP5MC3 or NSF and ATP5PD and ATP5PF and ATP5ME and ATP5PB and ATP5MG and ATP5MF and ATP5MC3 or NSF and ATP5MF and ATP5PD and ATP5ME and ATP5PB and ATP5MG and ATP5MC2 and ATP5PF or NSF and ATP5MF and ATP5PF and ATP5PB and ATP5PD and ATP5ME and ATP5MG and ATP5MC3 or NSF and ATP5PB and ATP5PD and ATP5ME and ATP5MG and ATP5MC2 and ATP5PF and ATP5MF or ATP5MC2 and NSF and ATP5MF and ATP5PB and ATP5PD and ATP5ME and ATP5MG and ATP5PF or ATP5MC3 and NSF and ATP5PB and ATP5PF and ATP5PD and ATP5ME and ATP5MG and ATP5MF or NSF and ATP5PB and ATP5PD and ATP5MC1 and ATP5ME and ATP5MG and ATP5MF and ATP5PF or NSF and ATP5PB and ATP5PF and ATP5MC1 and ATP5ME and ATP5MG and ATP5PD and ATP5MF or NSF and ATP5PB and ATP5PD and ATP5ME and ATP5MG and ATP5MC2 and ATP5MF and ATP5PF or NSF and ATP5MF and ATP5PB and ATP5PD and ATP5MC1 and ATP5ME and ATP5MG and ATP5PF or NSF and ATP5MF and ATP5PF and ATP5ME and ATP5PB and ATP5MG and ATP5PD and ATP5MC3 or NSF and ATP5PD and ATP5ME and ATP5PB and ATP5MG and ATP5MC2 and ATP5MF and ATP5PF or NSF and ATP5PB and ATP5MC1 and ATP5ME and ATP5MG and ATP5PD and ATP5PF and ATP5MF or NSF and ATP5MC1 and ATP5MF and ATP5PB and ATP5PD and ATP5ME and ATP5MG and ATP5PF or NSF and ATP5MF and ATP5PB and ATP5PD and ATP5ME and ATP5MG and ATP5PF and ATP5MC3 or NSF and ATP5PB and ATP5PD and ATP5MC1 and ATP5ME and ATP5MG and ATP5MF and ATP5PF or NSF and ATP5MC1 and ATP5MF and ATP5PF and ATP5PD and ATP5ME and ATP5PB and ATP5MG or NSF and ATP5PB and ATP5ME and ATP5MG and ATP5PD and ATP5MC2 and ATP5PF and ATP5MF or NSF and ATP5PB and ATP5PD and ATP5PF and ATP5ME and ATP5MG and ATP5MF and ATP5MC3 or ATP5MC2 and NSF and ATP5PF and ATP5PD and ATP5ME and ATP5PB and ATP5MG and ATP5MF or NSF and ATP5MC1 and ATP5PB and ATP5PD and ATP5PF and ATP5ME and ATP5MG and ATP5MF or NSF and ATP5PB and ATP5PD and ATP5ME and ATP5MC3 and ATP5MG and ATP5MF and ATP5PF or NSF and ATP5PB and ATP5PD and ATP5MC1 and ATP5ME and ATP5MG and ATP5PF and ATP5MF or NSF and ATP5MF and ATP5PF and ATP5ME and ATP5MC3 and ATP5PB and ATP5MG and ATP5PD or NSF and ATP5ME and ATP5PB and ATP5MG and ATP5PD and ATP5MC2 and ATP5PF and ATP5MF or NSF and ATP5MC1 and ATP5MF and ATP5PF and ATP5ME and ATP5PB and ATP5MG and ATP5PD or NSF and ATP5PB and ATP5PD and ATP5ME and ATP5MG and ATP5MC2 and ATP5MF and ATP5PF or NSF and ATP5MF and ATP5PF and ATP5PD and ATP5ME and ATP5MC3 and ATP5PB and ATP5MG or ATP5MC3 and NSF and ATP5PF and ATP5PB and ATP5PD and ATP5ME and ATP5MG and ATP5MF or NSF and ATP5PB and ATP5PD and ATP5ME and ATP5MG and ATP5PF and ATP5MC3 and ATP5MF or ATP5MC3 and NSF and ATP5PD and ATP5ME and ATP5PB and ATP5MG and ATP5PF and ATP5MF or NSF and ATP5MC1 and ATP5MF and ATP5PB and ATP5PF and ATP5ME and ATP5MG and ATP5PD or ATP5MC2 and NSF and ATP5PB and ATP5ME and ATP5MG and ATP5PD and ATP5PF and ATP5MF or ATP5MC2 and NSF and ATP5MF and ATP5ME and ATP5PB and ATP5MG and ATP5PD and ATP5PF or ATP5MC2 and NSF and ATP5PB and ATP5PD and ATP5ME and ATP5MG and ATP5PF and ATP5MF or NSF and ATP5MF and ATP5PF and ATP5PD and ATP5MC1 and ATP5ME and ATP5PB and ATP5MG or NSF and ATP5ME and ATP5PB and ATP5MG and ATP5PD and ATP5MF and ATP5PF and ATP5MC3 or ATP5MC2 and NSF and ATP5MF and ATP5PB and ATP5ME and ATP5MG and ATP5PD and ATP5PF or ATP5MC2 and NSF and ATP5PB and ATP5ME and ATP5MG and ATP5PD and ATP5PF and ATP5MF or ATP5MC3 and NSF and ATP5PB and ATP5ME and ATP5MG and ATP5PD and ATP5MF and ATP5PF or ATP5MC3 and NSF and ATP5MF and ATP5PB and ATP5PD and ATP5ME and ATP5MG and ATP5PF or NSF and ATP5PB and ATP5PD and ATP5ME and ATP5MC3 and ATP5MG and ATP5PF and ATP5MF or NSF and ATP5PF and ATP5PD and ATP5ME and ATP5PB and ATP5MG and ATP5MC3 and ATP5MF or ATP5MC2 and NSF and ATP5PD and ATP5PF and ATP5ME and ATP5PB and ATP5MG and ATP5MF or NSF and ATP5PB and ATP5PF and ATP5ME and ATP5MG and ATP5PD and ATP5MF and ATP5MC3 or NSF and ATP5MF and ATP5PB and ATP5PF and ATP5PD and ATP5ME and ATP5MG and ATP5MC3 or NSF and ATP5PD and ATP5ME and ATP5PB and ATP5MG and ATP5PF and ATP5MC3 and ATP5MF or NSF and ATP5MF and ATP5PB and ATP5MC1 and ATP5ME and ATP5MG and ATP5PD and ATP5PF or ATP5MC2 and NSF and ATP5MF and ATP5PB and ATP5PD and ATP5ME and ATP5MG and ATP5PF or NSF and ATP5PB and ATP5ME and ATP5MC3 and ATP5MG and ATP5PD and ATP5MF and ATP5PF or NSF and ATP5MF and ATP5PB and ATP5PD and ATP5ME and ATP5MG and ATP5MC2 and ATP5PF or NSF and ATP5PB and ATP5PD and ATP5ME and ATP5MG and ATP5MC3 and ATP5MF and ATP5PF or NSF and ATP5MF and ATP5PB and ATP5PF and ATP5ME and ATP5MG and ATP5PD and ATP5MC2 or NSF and ATP5PF and ATP5MC1 and ATP5ME and ATP5PB and ATP5MG and ATP5PD and ATP5MF or NSF and ATP5MC1 and ATP5PF and ATP5PB and ATP5ME and ATP5MG and ATP5PD and ATP5MF or NSF and ATP5MF and ATP5PD and ATP5PF and ATP5ME and ATP5MC3 and ATP5PB and ATP5MG or NSF and ATP5MC1 and ATP5MF and ATP5PB and ATP5ME and ATP5MG and ATP5PD and ATP5PF or NSF and ATP5MF and ATP5PB and ATP5PF and ATP5ME and ATP5MC3 and ATP5MG and ATP5PD or NSF and ATP5PD and ATP5PF and ATP5ME and ATP5PB and ATP5MG and ATP5MC2 and ATP5MF or ATP5MC2 and NSF and ATP5MF and ATP5PD and ATP5ME and ATP5PB and ATP5MG and ATP5PF or NSF and ATP5MC1 and ATP5MF and ATP5PB and ATP5PD and ATP5ME and ATP5MG and ATP5PF or ATP5MC3 and NSF and ATP5PB and ATP5PD and ATP5ME and ATP5MG and ATP5PF and ATP5MF or NSF and ATP5PB and ATP5ME and ATP5MC3 and ATP5MG and ATP5PD and ATP5MF and ATP5PF or NSF and ATP5MF and ATP5MC1 and ATP5ME and ATP5PB and ATP5MG and ATP5PD and ATP5PF or ATP5MC2 and NSF and ATP5MF and ATP5PB and ATP5ME and ATP5MG and ATP5PD and ATP5PF or NSF and ATP5MF and ATP5ME and ATP5MC3 and ATP5PB and ATP5MG and ATP5PD and ATP5PF or ATP5MC2 and NSF and ATP5PB and ATP5PD and ATP5ME and ATP5MG and ATP5MF and ATP5PF or ATP5MC3 and NSF and ATP5PB and ATP5PD and ATP5ME and ATP5MG and ATP5MF and ATP5PF or ATP5MC3 and NSF and ATP5MF and ATP5PD and ATP5ME and ATP5PB and ATP5MG and ATP5PF or NSF and ATP5MC1 and ATP5PF and ATP5PB and ATP5PD and ATP5ME and ATP5MG and ATP5MF or NSF and ATP5MC1 and ATP5MF and ATP5PD and ATP5PF and ATP5ME and ATP5PB and ATP5MG or NSF and ATP5MF and ATP5PF and ATP5PB and ATP5PD and ATP5ME and ATP5MC3 and ATP5MG or NSF and ATP5MC1 and ATP5PB and ATP5PF and ATP5ME and ATP5MG and ATP5PD and ATP5MF or NSF and ATP5PF and ATP5PB and ATP5PD and ATP5ME and ATP5MC3 and ATP5MG and ATP5MF or NSF and ATP5PB and ATP5ME and ATP5MG and ATP5PD and ATP5MC2 and ATP5PF and ATP5MF or NSF and ATP5PB and ATP5ME and ATP5MC3 and ATP5MG and ATP5PD and ATP5MF and ATP5PF or ATP5MC3 and NSF and ATP5MF and ATP5PB and ATP5PD and ATP5PF and ATP5ME and ATP5MG or NSF and ATP5MF and ATP5PB and ATP5PF and ATP5PD and ATP5ME and ATP5MC3 and ATP5MG or NSF and ATP5MF and ATP5PB and ATP5PF and ATP5ME and ATP5MG and ATP5PD and ATP5MC3 or ATP5MC3 and NSF and ATP5PF and ATP5ME and ATP5PB and ATP5MG and ATP5PD and ATP5MF or NSF and ATP5PB and ATP5PF and ATP5MC1 and ATP5ME and ATP5MG and ATP5PD and ATP5MF or NSF and ATP5MF and ATP5PB and ATP5PD and ATP5ME and ATP5MG and ATP5PF and ATP5MC3 or NSF and ATP5MC1 and ATP5PB and ATP5PF and ATP5ME and ATP5MG and ATP5PD and ATP5MF or NSF and ATP5PB and ATP5PD and ATP5PF and ATP5ME and ATP5MG and ATP5MC2 and ATP5MF or NSF and ATP5PD and ATP5PF and ATP5MC1 and ATP5ME and ATP5PB and ATP5MG and ATP5MF or NSF and ATP5PD and ATP5ME and ATP5PB and ATP5MG and ATP5MC2 and ATP5MF and ATP5PF or ATP5MC2 and NSF and ATP5PB and ATP5PD and ATP5ME and ATP5MG and ATP5MF and ATP5PF or ATP5MC3 and NSF and ATP5MF and ATP5ME and ATP5PB and ATP5MG and ATP5PD and ATP5PF or NSF and ATP5MC1 and ATP5PB and ATP5PF and ATP5PD and ATP5ME and ATP5MG and ATP5MF or NSF and ATP5MC1 and ATP5MF and ATP5PB and ATP5ME and ATP5MG and ATP5PD and ATP5PF or NSF and ATP5PB and ATP5PF and ATP5ME and ATP5MG and ATP5PD and ATP5MC3 and ATP5MF or NSF and ATP5PB and ATP5PD and ATP5ME and ATP5MG and ATP5MC2 and ATP5PF and ATP5MF or NSF and ATP5ME and ATP5PB and ATP5MG and ATP5PD and ATP5MC2 and ATP5MF and ATP5PF or NSF and ATP5MF and ATP5PB and ATP5PD and ATP5ME and ATP5MC3 and ATP5MG and ATP5PF or NSF and ATP5MF and ATP5PD and ATP5ME and ATP5MC3 and ATP5PB and ATP5MG and ATP5PF or NSF and ATP5MF and ATP5PF and ATP5PD and ATP5ME and ATP5PB and ATP5MG and ATP5MC3 or NSF and ATP5PB and ATP5PF and ATP5ME and ATP5MG and ATP5PD and ATP5MC2 and ATP5MF or ATP5MC3 and NSF and ATP5PD and ATP5ME and ATP5PB and ATP5MG and ATP5MF and ATP5PF or ATP5MC2 and NSF and ATP5PB and ATP5ME and ATP5MG and ATP5PD and ATP5MF and ATP5PF or NSF and ATP5PB and ATP5PD and ATP5ME and ATP5MC3 and ATP5MG and ATP5MF and ATP5PF or NSF and ATP5MF and ATP5PB and ATP5ME and ATP5MG and ATP5PD and ATP5MC2 and ATP5PF or ATP5MC3 and NSF and ATP5PB and ATP5PF and ATP5ME and ATP5MG and ATP5PD and ATP5MF or ATP5MC3 and NSF and ATP5ME and ATP5PB and ATP5MG and ATP5PD and ATP5PF and ATP5MF or NSF and ATP5PB and ATP5MC1 and ATP5ME and ATP5MG and ATP5PD and ATP5PF and ATP5MF or NSF and ATP5PB and ATP5PD and ATP5PF and ATP5MC1 and ATP5ME and ATP5MG and ATP5MF or ATP5MC2 and NSF and ATP5PD and ATP5ME and ATP5PB and ATP5MG and ATP5MF and ATP5PF or ATP5MC2 and NSF and ATP5MF and ATP5PB and ATP5PD and ATP5ME and ATP5MG and ATP5PF or NSF and ATP5PB and ATP5MC1 and ATP5ME and ATP5MG and ATP5PD and ATP5MF and ATP5PF or NSF and ATP5MC1 and ATP5MF and ATP5PB and ATP5PF and ATP5PD and ATP5ME and ATP5MG or ATP5MC3 and NSF and ATP5PF and ATP5PB and ATP5ME and ATP5MG and ATP5PD and ATP5MF or NSF and ATP5PB and ATP5PD and ATP5ME and ATP5MG and ATP5MC2 and ATP5MF and ATP5PF or ATP5MC3 and NSF and ATP5PB and ATP5PF and ATP5ME and ATP5MG and ATP5PD and ATP5MF or NSF and ATP5MF and ATP5ME and ATP5MC3 and ATP5PB and ATP5MG and ATP5PD and ATP5PF or NSF and ATP5PB and ATP5PF and ATP5PD and ATP5MC1 and ATP5ME and ATP5MG and ATP5MF or NSF and ATP5MC1 and ATP5ME and ATP5PB and ATP5MG and ATP5PD and ATP5MF and ATP5PF or NSF and ATP5MF and ATP5PB and ATP5MC1 and ATP5ME and ATP5MG and ATP5PD and ATP5PF or NSF and ATP5MF and ATP5PB and ATP5PD and ATP5MC1 and ATP5ME and ATP5MG and ATP5PF or ATP5MC2 and NSF and ATP5PB and ATP5ME and ATP5MG and ATP5PD and ATP5MF and ATP5PF).
- 5 H+ [mitochondrion] + NADH [mitochondrion] + Ubiquinone-10 [mitochondrion] => 4 H+ [cytosol] + NAD+ [mitochondrion] + Ubiquinol-10 [mitochondrion]. NADH dehydrogenase, mitochondrial, encoded by (NDUFB9) and (NDUFS2) and (NDUFS1) and (NDUFA6) and (NDUFA12) and (NDUFB3) and (NDUFB4) and (NDUFS6) and (NDUFC2) and (NDUFA3) and (NDUFA1) and (NDUFS7) and (NDUFS8) and (NDUFB6) and (NDUFC1) and (NDUFA10) and (NDUFS5) and (NDUFB10) and (MT-ND3) and (TUSC3) and (NDUFS3) and (MT-ND6) and (MT-ND4L) and (NDUFB1) and (NDUFA7) and (NDUFV1) and (NDUFA5) and (MT-ND4) and (COXFA4) and (NDUFA13) and (NDUFB8) and (NDUFA9) and (NDUFA11) and (NDUFB5) and (NDUFS4) and (NDUFB7) and (MT-ND2) and (NDUFA2) and (NDUFA8) and (NDUFB2) and (MT-ND1) and (NDUFV3) and (NDUFAB1) and (NDUFV2) and (MT-ND5) or (NDUFB9) and (NDUFS2) and (NDUFS1) and (NDUFA12) and (NDUFA6) and (NDUFB3) and (NDUFB4) and (NDUFS6) and (NDUFA3) and (NDUFC2) and (NDUFA1) and (NDUFS7) and (NDUFS8) and (TUSC3) and (NDUFC1) and (NDUFV3) and (NDUFA10) and (NDUFS5) and (NDUFB10) and (MT-ND3) and (NDUFS3) and (MT-ND6) and (NDUFB6) and (MT-ND4L) and (NDUFB1) and (NDUFA7) and (NDUFA5) and (NDUFV1) and (MT-ND4) and (COXFA4) and (NDUFA13) and (NDUFB8) and (NDUFA9) and (NDUFA11) and (NDUFB5) and (NDUFS4) and (MT-ND2) and (NDUFB7) and (NDUFA2) and (NDUFA8) and (NDUFB2) and (NDUFAB1) and (MT-ND1) and (MT-ND5) and (NDUFV2) or (NDUFB9) and (NDUFS2) and (NDUFS1) and (NDUFA12) and (NDUFA6) and (NDUFB3) and (NDUFB4) and (NDUFS6) and (NDUFC2) and (NDUFA3) and (NDUFS7) and (NDUFA1) and (NDUFS8) and (TUSC3) and (NDUFB6) and (NDUFC1) and (NDUFA10) and (NDUFS5) and (NDUFB10) and (MT-ND3) and (NDUFS3) and (MT-ND6) and (MT-ND4L) and (NDUFB1) and (NDUFA7) and (NDUFA5) and (NDUFV1) and (MT-ND4) and (COXFA4) and (NDUFA13) and (NDUFB8) and (NDUFA9) and (NDUFB5) and (NDUFA11) and (NDUFS4) and (MT-ND2) and (NDUFB7) and (NDUFA2) and (NDUFA8) and (NDUFB2) and (NDUFV3) and (NDUFAB1) and (MT-ND1) and (MT-ND5) and (NDUFV2) or (NDUFB9) and (NDUFS2) and (NDUFS1) and (NDUFA6) and (NDUFA12) and (NDUFB3) and (NDUFB4) and (NDUFS6) and (NDUFC2) and (NDUFA3) and (NDUFS7) and (NDUFA1) and (NDUFS8) and (NDUFC1) and (NDUFA10) and (NDUFS5) and (MT-ND3) and (NDUFB10) and (NDUFS3) and (TUSC3) and (MT-ND6) and (NDUFB6) and (MT-ND4L) and (NDUFB1) and (NDUFA7) and (NDUFV1) and (NDUFA5) and (MT-ND4) and (COXFA4) and (NDUFA13) and (NDUFB8) and (NDUFA9) and (NDUFB5) and (NDUFA11) and (NDUFS4) and (NDUFB7) and (MT-ND2) and (NDUFA2) and (NDUFA8) and (NDUFB2) and (NDUFAB1) and (MT-ND1) and (NDUFV3) and (NDUFV2) and (MT-ND5) or (NDUFB9) and (NDUFS2) and (NDUFS1) and (NDUFA12) and (NDUFA6) and (NDUFB3) and (NDUFB4) and (NDUFS6) and (NDUFA3) and (NDUFC2) and (NDUFA1) and (NDUFS7) and (NDUFS8) and (NDUFC1) and (NDUFV3) and (NDUFA10) and (NDUFS5) and (NDUFB10) and (MT-ND3) and (NDUFS3) and (TUSC3) and (MT-ND6) and (MT-ND4L) and (NDUFB6) and (NDUFB1) and (NDUFA7) and (NDUFV1) and (NDUFA5) and (MT-ND4) and (COXFA4) and (NDUFA13) and (NDUFB8) and (NDUFA9) and (NDUFA11) and (NDUFB5) and (NDUFS4) and (NDUFB7) and (MT-ND2) and (NDUFA2) and (NDUFA8) and (NDUFB2) and (NDUFAB1) and (MT-ND1) and (MT-ND5) and (NDUFV2) or (NDUFB9) and (NDUFS2) and (NDUFS1) and (NDUFA12) and (NDUFA6) and (NDUFB3) and (NDUFB4) and (NDUFS6) and (NDUFA3) and (NDUFC2) and (NDUFS7) and (NDUFA1) and (NDUFS8) and (NDUFB6) and (NDUFC1) and (NDUFV3) and (NDUFA10) and (NDUFS5) and (MT-ND3) and (NDUFB10) and (NDUFS3) and (TUSC3) and (MT-ND6) and (MT-ND4L) and (NDUFB1) and (NDUFA7) and (NDUFV1) and (NDUFA5) and (MT-ND4) and (COXFA4) and (NDUFA13) and (NDUFB8) and (NDUFA9) and (NDUFA11) and (NDUFB5) and (NDUFS4) and (NDUFB7) and (MT-ND2) and (NDUFA2) and (NDUFA8) and (NDUFB2) and (MT-ND1) and (NDUFAB1) and (NDUFV2) and (MT-ND5) or (NDUFB9) and (NDUFS2) and (NDUFS1) and (NDUFA6) and (NDUFA12) and (NDUFB3) and (NDUFB4) and (NDUFS6) and (NDUFC2) and (NDUFA3) and (NDUFA1) and (NDUFS7) and (NDUFS8) and (TUSC3) and (NDUFC1) and (NDUFA10) and (NDUFS5) and (MT-ND3) and (NDUFB10) and (NDUFS3) and (MT-ND6) and (NDUFB6) and (MT-ND4L) and (NDUFB1) and (NDUFA7) and (NDUFV1) and (NDUFA5) and (MT-ND4) and (COXFA4) and (NDUFA13) and (NDUFB8) and (NDUFA9) and (NDUFB5) and (NDUFA11) and (NDUFS4) and (NDUFB7) and (MT-ND2) and (NDUFA2) and (NDUFA8) and (NDUFB2) and (MT-ND1) and (NDUFV3) and (NDUFAB1) and (MT-ND5) and (NDUFV2) or (NDUFB9) and (NDUFS2) and (NDUFS1) and (NDUFA6) and (NDUFA12) and (NDUFB3) and (NDUFB4) and (NDUFS6) and (NDUFC2) and (NDUFA3) and (NDUFS7) and (NDUFA1) and (NDUFS8) and (TUSC3) and (NDUFB6) and (NDUFC1) and (NDUFV3) and (NDUFA10) and (NDUFS5) and (MT-ND3) and (NDUFB10) and (NDUFS3) and (MT-ND6) and (MT-ND4L) and (NDUFB1) and (NDUFA7) and (NDUFA5) and (NDUFV1) and (MT-ND4) and (COXFA4) and (NDUFA13) and (NDUFB8) and (NDUFA9) and (NDUFB5) and (NDUFA11) and (NDUFS4) and (NDUFB7) and (MT-ND2) and (NDUFA2) and (NDUFA8) and (NDUFB2) and (NDUFAB1) and (MT-ND1) and (MT-ND5) and (NDUFV2).
- H2O + Diphosphate => H+ + 2 Phosphate in the cytosol. Inorganic diphosphatase (EC 3.6.1.1), encoded by PPA1.
- H2O + Diphosphate => H+ + 2 Phosphate in the mitochondrion. Inorganic diphosphatase (EC 3.6.1.1), encoded by (PPA2) or (PPA2) or (PPA2) or (PPA2).
- 4 Ferrocytochrome C [mitochondrion] + 7.92 H+ [mitochondrion] + O2 [mitochondrion] => 4 Ferricytochrome c [mitochondrion] + 1.96 H2O [mitochondrion] + 4 H+ [cytosol] + 0.02 Superoxide anion [mitochondrion]. Cytochrome c oxidase, mitochondrial Complex IV, encoded by (COX8A) and (COX7A2) and (COX5B) and (COX4I1) and (COX8C) and (COX7A2L) and (COX7C) and (MT-CO1) and (COX7B) and (COX6A2) and (COX6C) and (MT-CO2) and (COX5A) and (COX6B2) and (MT-CO3) and (COX7B2) and (COX7A1) and (COX6B1) and (COX4I2) and (COX6A1).